Gut microbiome atlas model msp_0046: Cysteine and methionine metabolism
Organism: Bacteroides uniformis (metagenomic species pangenome msp_0046)
21 reactions.
The model file names no subsystems; reactions are grouped by the subsystem or pathway that their identifiers have in BiGG, VMH, KEGG or MetaCyc, so a group may be only a fragment of its pathway.

reaction | equation | compartment | EC | gene rule | PMID
rxn00423: serine O-acetyltransferase | Acetyl-CoA + L-Serine → CoA + O-Acetyl-L-serine | cytosol | 2.3.1.30 | - | -
rxn00649: O3-Acetyl-L-serine acetate-lyase (adding hydrogen sulfide) | H2S + O-Acetyl-L-serine → Acetate + H+ + L-Cysteine | cytosol | 2.5.1.47, 2.5.1.65, 4.2.99.8 | - | -
rxn00566: L-Cysteine L-homocysteine-lyase (deaminating) | H2O + L-Cysteine → NH3 + Pyruvate + H2S | cytosol | 4.1.99.1, 4.4.1.1, 4.4.1.8 | - | -
rxn01735: L-Cystine Lysteine-lyase (deaminating) | H2O + L-Cystine ⇌ NH3 + Pyruvate + Thiocysteine | cytosol | 4.4.1.1, 4.4.1.8 | - | -
rxn00952: O-Acetyl-L-homoserine acetate-lyase (adding methanethiol) | H2S + O-Acetyl-L-homoserine → Acetate + H+ + Homocysteine | cytosol | 2.5.1.49, 4.2.99.8, 4.2.99.10 | - | -
rxn00693: 5-Methyltetrahydrofolate:L-homocysteine S-methyltransferase | 5-Methyltetrahydrofolate + Homocysteine → L-Methionine + Tetrahydrofolate | cytosol | 2.1.1.13, 2.1.1.14 | - | -
rxn00126: ATP:L-methione S-adenosyltransferase | H2O + ATP + L-Methionine ⇌ Phosphate + PPi + S-Adenosyl-L-methionine | cytosol | 2.5.1.6 | - | -
rxn06799: S-Adenosyl-L-methionine:DNA (cytosine-5-)-methyltransferase | S-Adenosyl-L-methionine + DNA cytosine → S-Adenosyl-homocysteine + H+ + DNA 5-methylcytosine | cytosol | 2.1.1.37 | - | -
rxn00143: S-Adenosyl-L-homocysteine homocysteinylribohydrolase | H2O + S-Adenosyl-homocysteine ⇌ Adenine + S-Ribosylhomocysteine | cytosol | 3.2.2.9 | - | -
rxn01021: Methylthioadenosine methylthioribohydrolase | H2O + 5-Methylthioadenosine ⇌ Adenine + 5-Methylthio-D-ribose | cytosol | 3.2.2.16, 3.2.2.9 | - | -
rxn02894: ATP:S5-methyl-5-thio-D-ribose 1-phosphotransferase | ATP + 5-Methylthio-D-ribose → ADP + methylthioribose-1-phosphate | cytosol | 2.7.1.100 | - | -
rxn03052: 5-Methyltetrahydropteroyltri-L-glutamate:L-homocysteine | 5-Methyltetrahydropteroyltri-L-glutamate + Homocysteine → L-Methionine + Tetrahydropteroyltri-L-glutamate | cytosol | 2.1.1.14 | - | -
rxn00647: L-Cysteine:2-oxoglutarate aminotransferase | 2-Oxoglutarate + L-Cysteine ⇌ L-Glutamate + Mercaptopyruvate | cytosol | 2.6.1.3, 2.6.1.1 | - | -
rxn01757: L-Cysteate:2-oxoglutarate aminotransferase | 2-Oxoglutarate + L-Cysteate ⇌ L-Glutamate + 3-Sulfopyruvate | cytosol | 2.6.1.1 | - | -
rxn01906: 3-Sulfino-L-alanine:2-oxoglutarate aminotransferase | L-Glutamate + 3-Sulfinopyruvate → 2-Oxoglutarate + 3-Sulfinoalanine | cytosol | 2.6.1.1 | - | -
rxn00624: 3-Sulfino-L-alanine 4-carboxy-lyase | H+ + 3-Sulfinoalanine ⇌ L-Alanine + Sulfur dioxide | cytosol | 4.1.1.12 | - | -
rxn00426: L-Serine hydro-lyase (deaminating) | L-Serine ⇌ H2O + Dehydroalanine | cytosol | 4.3.1.17 | - | -
rxn01303: Acetyl-CoA:L-homoserine O-acetyltransferase | Acetyl-CoA + L-Homoserine → CoA + O-Acetyl-L-homoserine | cytosol | 2.3.1.31 | - | -
rxn06078: O-Acetyl-L-homoserine acetate-lyase (adding methanethiol) | H2S2O3 + O-Acetyl-L-homoserine + trdrd → Acetate + Sulfite + Homocysteine + trdox | cytosol | 2.5.1.49 | - | -
rxn01304: Succinyl-CoA:L-homoserine O-succinyltransferase | Succinyl-CoA + L-Homoserine → CoA + O-Succinyl-L-homoserine | cytosol | 2.3.1.46 | - | -
rxn06077: L-methionine:oxidized-thioredoxin S-oxidoreductase | L-Methionine S-oxide + trdrd → H2O + L-Methionine + trdox | cytosol | 1.8.4.13, 1.8.4.14 | - | -